One subsystem of 1196181.4 (emmamglass/PATHGENN), a genome-scale metabolic model of Listeria monocytogenes serotype 1/2a str. 04-5457: 19 reactions and 48 genes.
The model file names no subsystems; reactions are grouped by the subsystem or pathway that their identifiers have in BiGG, VMH, KEGG or MetaCyc, so a group may be only a fragment of its pathway.
Gene identifiers with a prefix, such as lmr:LMR479A_2079, appear to be sequence matches in KEGG and can belong to other species.

1. 2-Dehydro-3-Deoxy-D-Gluconate-6-Phosphate D-Glyceraldehyde-3-Phosphate-Lyase, EC 4.1.2.-, 4.1.2.14
   2-Keto-3-deoxy-6-phosphogluconate ⇌ Glyceraldehyde3-phosphate + Pyruvate  (cytosol)
   Genes: lmr:LMR479A_2079 or lsg:lse_2550

2. Transketolase, EC 2.2.1.1
   D-Xylulose5-phosphate + alpha-D-Ribose 5-phosphate ⇌ Sedoheptulose7-phosphate + Glyceraldehyde3-phosphate  (cytosol)
   Genes: lmn:LM5578_1114 or lmn:LM5578_1443 or apv:Apar_0129 or lmo:lmo2660 or lmn:LM5578_0377 or lmo:lmo1033

3. D-Fructose 6-phosphate:D-glyceraldehyde-3-phosphate glycolaldehyde transferase, EC 2.2.1.1
   D-Xylulose5-phosphate + D-Erythrose4-phosphate ⇌ Glyceraldehyde3-phosphate + 6-O-phosphonato-beta-D-fructofuranose  (cytosol)
   Genes: lmn:LM5578_1114 or lmn:LM5578_1443 or apv:Apar_0129 or lmo:lmo2660 or lmn:LM5578_0377 or lmo:lmo1033

4. Transaldolase, EC 2.2.1.2
   Glyceraldehyde3-phosphate + Sedoheptulose7-phosphate ⇌ D-fructose-6-phosphate + D-Erythrose4-phosphate  (cytosol)
   Genes: lmo:lmo2743 or lmo:lmo0343 or carn:FPV25_01390 or aoe:Clos_2596

5. 2-Deoxy-D-Ribose-5-Phosphate Acetaldehyde-Lyase (D-Glyceraldehyde-3-Phosphate-Forming), EC 4.1.2.4
   deoxyribose-5-phosphate ⇌ Acetaldehyde + Glyceraldehyde3-phosphate  (cytosol)
   Genes: lmn:LM5578_2197

6. D-Arabino-Hex-3-Ulose-6-Phosphate Isomerase, EC 5.3.1.27
   D-arabino-6-Phospho-hex-3-ulose ⇌ 6-O-phosphonato-beta-D-fructofuranose  (cytosol)
   Genes: ciu:G4D55_20120 or jeo:JMA_08730

7. ATP:(R)-glycerate 2-phosphotransferase, EC 2.7.1.-, 2.7.1.165, 2.7.1.31
   Glycerate + ATP ⇌ ADP + 2-Phospho-D-glycerate + H+  (cytosol)
   Genes: caer:CSV91_07250 or lmn:LM5578_0025 or lmn:LM5578_0123

8. Phosphoglucomutase, EC 5.4.2.2, 5.4.2.7
   Ribose 1-phosphate ⇌ alpha-D-Ribose 5-phosphate  (cytosol)
   Genes: lmn:LM5578_2670 or salx:SALLE_v1c03860 or lmo:lmo1954

9. Ribokinase, EC 2.7.1.15
   D-Ribose + ATP ⇌ ADP + H+ + ribose-5-phosphate  (cytosol)
   Genes: pmai:CF386_10705 or mbj:KQ51_01759 or pvl:AOB99_08105 or sera:Ser39006_001455

10. 5-phosphoribose isomerase, EC 5.3.1.6
   ribose-5-phosphate ⇌ D-Ribulose5-phosphate  (cytosol)
   Genes: lmn:LM5578_0521 or lmom:IJ09_11365 or lmo:lmo0345 or lmo:lmo2662 or lmn:LM5578_0816 or twi:Thewi_0157 or lmn:LM5578_1057

11. Phosphogluconate Dehydrogenase (Decarboxylating), EC 1.1.1.351, 1.1.1.44
   6-Phospho-D-gluconate + NADP ⇌ NADPH + CO2 + D-Ribulose5-phosphate  (cytosol)
   Genes: snu:SPNA45_01674 or mkr:MKOR_00050 or lmo:lmo1376

12. Erythrose-4-Phosphate Epimerase, EC 5.1.3.1
   D-Ribulose5-phosphate ⇌ D-Xylulose5-phosphate  (cytosol)
   Genes: lmo:lmo0735 or lmn:LM5578_2020 or lmn:LM5578_0522 or lmo:lmo2661 or lmn:LM5578_0528 or cml:BN424_1535 or lmn:LM5578_0201

13. 5-phosphoribose pyrophosphorylase, EC 2.7.6.1
   ATP + ribose-5-phosphate ⇌ AMP + H+ + PRPP  (cytosol)
   Genes: lmo:lmo0509 or lmo:lmo0199

14. ATP:2-dehydro-3-deoxy-D-gluconate 6-phosphotransferase, EC 2.7.1.45
   2-keto-3-deoxygluconate + ATP ⇌ 2-Dehydro-3-deoxy-D-galactonate 6-phosphate + ADP + H+  (cytosol)
   Genes: sulz:C1J03_17390

15. Gluconokinase, EC 2.7.1.12
   GLCN + ATP ⇌ ADP + H+ + 6-Phospho-D-gluconate  (cytosol)
   Genes: lmo:lmo2712

16. 6-Phosphogluconolactonase, EC 3.1.1.31
   6-phospho-D-glucono-1-5-lactone + H2O ⇌ H+ + 6-Phospho-D-gluconate  (cytosol)
   Genes: lmn:LM5578_0586

17. 6-phosphoglucose dehydrogenase, EC 1.1.1.49
   NADP + beta-D-Glucose 6-phosphate ⇌ NADPH + H+ + 6-phospho-D-glucono-1-5-lactone  (cytosol)
   Genes: lmn:LM5578_2179

18. 2-Deoxy-D-ribose 1-phosphate 1,5-phosphomutase, EC 5.4.2.7
   deoxyribose-1-phosphate ⇌ deoxyribose-5-phosphate  (cytosol)
   Genes: lmo:lmo1954

19. Deoxyribokinase, EC 2.7.1.15
   deoxyribose-5-phosphate + ADP + H+ ⇌ Thyminose + ATP  (cytosol)
   Genes: pmai:CF386_10705 or mbj:KQ51_01759 or pvl:AOB99_08105 or sera:Ser39006_001455

Genes: lmn:LM5578_0521, lmom:IJ09_11365, lmo:lmo0345, lmo:lmo2662, lmn:LM5578_0816, twi:Thewi_0157, lmn:LM5578_1057, lmr:LMR479A_2079, lsg:lse_2550, caer:CSV91_07250, lmn:LM5578_0025, lmn:LM5578_0123, lmn:LM5578_1114, lmn:LM5578_1443, apv:Apar_0129, lmo:lmo2660, lmn:LM5578_0377, lmo:lmo1033, lmn:LM5578_2670, salx:SALLE_v1c03860, lmo:lmo1954, snu:SPNA45_01674, mkr:MKOR_00050, lmo:lmo1376, lmo:lmo0735, lmn:LM5578_2020, lmn:LM5578_0522, lmo:lmo2661, lmn:LM5578_0528, cml:BN424_1535, lmn:LM5578_0201, ciu:G4D55_20120, jeo:JMA_08730, pmai:CF386_10705, mbj:KQ51_01759, pvl:AOB99_08105, sera:Ser39006_001455, lmo:lmo0509, lmo:lmo0199, lmo:lmo2743, lmo:lmo0343, carn:FPV25_01390, aoe:Clos_2596, lmn:LM5578_0586, sulz:C1J03_17390, lmo:lmo2712, lmn:LM5578_2197, lmn:LM5578_2179

Subsystem: Pentose phosphate pathway